Reactions with no subsystem in an organism or community that the file does not name
Subsystem of SRR9206104.asm1 (Gibbons-Lab/2021_microbiome_course_data), a genome-scale metabolic model of an organism or community that the file does not name. It holds 45 reactions and 33 genes.

- NADH + Phenylacetaldehyde <-> NAD+ + Phenylethyl alcohol in the cytosol. Aryl alcohol dehydrogenase, no gene assigned.
- 3'-Phosphoadenylylselenate + Reduced thioredoxin -> 2 H+ + Adenosine 3',5'-bisphosphate + Selenite + Oxidized thioredoxin in the cytosol. Phosphoadenylyl selenate reductase  thioredoxin, encoded by k141_603_199 or k141_850_167.
- 5-amino-1-(5-phospho-D-ribosyl)imidazole + S-Adenosyl-L-methionine -> 4-Amino-2-methyl-5-phosphomethylpyrimidine + Carbon monoxide + 5'-Deoxyadenosine + Formate + H+ + L-Methionine in the cytosol. Phosphomethylpyrimidine synthase, encoded by k141_1085_638.
- 4-Amino-2-methyl-5-phosphomethylpyrimidine + ATP -> 2-Methyl-4-amino-5-hydroxymethylpyrimidine diphosphate + ADP + H+ in the cytosol. 4-amino-5-hydroxymethyl-2-methylpyrimidine 5-phosphotransferase (ATP), no gene assigned.
- 0.000223 10-Formyltetrahydrofolate + 0.513689 L-Alanine + 0.000223 S-Adenosyl-L-methionine + 0.295792 L-Arginine + 0.241055 L-Asparagine + 0.241055 L-Aspartate + 54.1248 ATP + 0.005205 Calcium + 0.005205 Chloride + 0.000576 CoA + 0.0001 Co2+ + 0.133508 CTP + 0.000709 Copper + 0.09158 L-Cysteine + 0.026166 DATP + 0.027017 DCTP + 0.027017 DGTP + 0.026166 DTTP + 0.000223 FAD + 0.006715 Fe2+ + 0.007808 Iron (Fe3+) + 0.26316 L-Glutamine + 0.26316 L-Glutamate + 0.612638 Glycine + 0.215096 GTP + 48.6015 H2O + 0.094738 L-Histidine + 0.290529 L-Isoleucine + 0.195193 Potassium + 0.450531 L-Leucine + 0.343161 L-Lysine + 0.153686 L-Methionine + 0.008675 Magnesium + 0.000223 5,10-Methylenetetrahydrofolate + 0.000691 Manganese + 0.0001 Menaquinol 8 + 0.001831 NAD+ + 0.000447 NADP+ + 0.185265 L-Phenylalanine + 0.221055 L-Proline + 0.000223 Pyridoxal 5'-phosphate + 0.000223 Riboflavin C17H20N4O6 + 0.215792 L-Serine + 0.004338 Sulfate + 0.000223 5,6,7,8-Tetrahydrofolate + 0.000223 Thiamine diphosphate + 0.253687 L-Threonine + 0.056843 L-Tryptophan + 0.137896 L-Tyrosine + 0.1 Undecaprenyl-diphospho-N-acetylmuramoyl-(N-acetylglucosamine)-L-ala-D-glu-meso-2,6-diaminopimeloyl-D-ala-D-ala + 0.144104 UTP + 0.423162 L-Valine + 0.000341 Zinc -> 53.95 ADP + 53.95 H+ + 53.9457 Phosphate + 0.773903 Diphosphate in the cytosol. Biomass reaction, no gene assigned.
- Chorismate + Ammonia -> Anthranilate + H2O + Pyruvate in the cytosol. Anthranilate synthase (NH3), encoded by k141_692_219 and k141_692_220.
- 2 H+ + Pyruvate + Thiamine diphosphate -> 2-(alpha-Hydroxyethyl)thiamine diphosphate + CO2 in the cytosol. Pyruvate acetaldehydetransferase (decarboxylating), encoded by k141_1084_270 and k141_398_41.
- 2-(alpha-Hydroxyethyl)thiamine diphosphate + 2-Oxobutanoate -> (S)-2-Aceto-2-hydroxybutanoate + H+ + Thiamine diphosphate in the cytosol. 2-aceto-2-hydroxybutanoate synthase, encoded by k141_1084_270 and k141_398_41.
- 2-(alpha-Hydroxyethyl)thiamine diphosphate <-> Acetaldehyde + Thiamine diphosphate in the cytosol. PDC, no gene assigned.
- 2-(alpha-Hydroxyethyl)thiamine diphosphate + Pyruvate -> (S)-2-Acetolactate + H+ + Thiamine diphosphate in the cytosol. Acetolactate synthase, encoded by k141_1084_270 and k141_398_41.
- 2 H+ + NADH + Ammonia + Pyruvate -> L-Alanine + H2O + NAD+ in the cytosol. L-alanine dehydrogenase, encoded by k141_466_51.
- L-Aspartate + H2O + O2 -> Hydrogen peroxide + H+ + Ammonia + Oxaloacetate in the cytosol. L-aspartate oxidase (deaminating; oxaloacetate), encoded by k141_325_78.
- 2 Hydrogen peroxide -> 2 H2O + O2 in the periplasm. Catalase  periplasm, encoded by k141_824_55.
- ATP + Ammonia + UTP -> ADP + CTP + H+ + Phosphate in the cytosol. CTP synthase (NH3), encoded by k141_692_272.
- N2-Formyl-N1-(5-phospho-D-ribosyl)glycinamide + 2 H+ + 5,6,7,8-Tetrahydrofolate -> N1-(5-Phospho-D-ribosyl)glycinamide + H2O + 5,10-Methenyltetrahydrofolate in the cytosol. FGFT, encoded by k141_1085_337 or k141_852_206.
- Flavodoxin (oxidized) - obsolete + H+ + NADPH -> Flavodoxin (reduced) - obsolete + NADP+ in the cytosol. Flavodoxin reductase (NADPH) (EC 1.19.1.1), encoded by k141_692_205 or k141_747_80.
- D-Galactose <-> Alpha D galactose in the cytosol. Aldose 1 epimerase, encoded by k141_477_53.
- Alpha D galactose + ATP -> ADP + Alpha-D-Galactose 1-phosphate + H+ in the cytosol. Galactokinase, encoded by k141_747_60.
- ATP + L-Glutamate + Ammonia -> ADP + L-Glutamine + Phosphate in the cytosol. Glutamine synthetase, encoded by k141_1085_409 or k141_579_82.
- ATP + L-Glutamate + TRNA (Glu) -> AMP + L-Glutamyl-tRNA(Glu) + Diphosphate in the cytosol. Glutamyl tRNA synthetase, encoded by k141_172_78.
- Glutaredoxin (oxidized) + 2 Reduced glutathione -> Glutaredoxin (reduced) + Oxidized glutathione in the cytosol. Glutaredoxin reductase (EC 1.8.4.2), no gene assigned.
- L-Histidinol + NAD+ -> 2 H+ + L-Histidinal + NADH in the cytosol. Histidinol dehydrogenase, encoded by k141_850_153.
- H2O + L-Histidinal + NAD+ -> H+ + L-Histidine + NADH in the cytosol. Histidinal dehydrogenase, encoded by k141_850_153.
- 2-C-methyl-D-erythritol 2,4-cyclodiphosphate + 2 Reduced ferredoxin + H+ -> 2 Oxidized ferredoxin + 1-hydroxy-2-methyl-2-(E)-butenyl 4-diphosphate + H2O in the cytosol. 2C-methyl-D-erythritol 2,4 cyclodiphosphate dehydratase (FRDX), encoded by k141_477_31.
- Hydrogen peroxide + H+ + NADH -> 2 H2O + NAD+ in the cytosol. NADH peroxidase (EC 1.11.1.1), encoded by k141_603_92 or (k141_824_67 and k141_824_68).
- H+ + NADH + O2 -> Hydrogen peroxide + NAD+ in the cytosol. NADH oxidase (EC 1.6.3.1, 1.6.3.3), encoded by k141_603_92.
- H+ + O-Succinylbenzoyl-CoA -> 1,4-Dihydroxy-2-naphthoyl-CoA + H2O in the cytosol. Naphthoate synthase a, encoded by k141_824_117.
- 1,4-Dihydroxy-2-naphthoyl-CoA + H2O -> CoA + 1,4-Dihydroxy-2-naphthoate + H+ in the cytosol. Naphthoate synthase b, no gene assigned.
- NAD+ + O-Phospho-4-hydroxy-L-threonine -> 2-Amino-3-oxo-4-phosphonooxybutyrate + H+ + NADH in the cytosol. Pyrodoxine-5-phosphate synthase a, encoded by k141_579_120.
- 2-Amino-3-oxo-4-phosphonooxybutyrate + H+ -> 3-Amino-2-oxopropyl phosphate + CO2 in the cytosol. Pyrodoxine-5-phosphate synthase b, no gene assigned.
- 3-Amino-2-oxopropyl phosphate + 1-deoxy-D-xylulose 5-phosphate <-> 2 H2O + H+ + Pyridoxine 5'-phosphate + Phosphate in the cytosol. Pyrodoxine-5-phosphate synthase c, encoded by k141_268_39.
- Farnesyl diphosphate + 4 Isopentenyl diphosphate -> All-trans-Heptaprenyl diphosphate + 4 Diphosphate in the cytosol. Prenyl transferase, encoded by k141_852_16.
- C'-(3-Indolyl)-glycerol 3-phosphate -> Glyceraldehyde 3-phosphate + Indole in the cytosol. Tryptophan synthase, encoded by k141_692_215 and k141_692_221.
- Indole + L-Serine <-> H2O + L-Tryptophan in the cytosol. Tryptophan synthase, encoded by k141_692_215 and k141_692_221.
- Indolepyruvate + L-Phenylalanine <-> Phenylpyruvate + L-Tryptophan in the cytosol. Aromatic amino acid aminotransferase phenylalanine, encoded by k141_603_113.
- 4-Methyl-2-oxopentanoate + L-Phenylalanine <-> L-Leucine + Phenylpyruvate in the cytosol. Aromatic amino acid aminotransferase phenylalanine, encoded by k141_603_113.
- 4-Methyl-2-oxopentanoate + L-Tryptophan <-> Indolepyruvate + L-Leucine in the cytosol. Aromatic amino acid aminotransferase tryptophan, encoded by k141_603_113.
- (S)-3-Methyl-2-oxopentanoate + L-Tryptophan <-> L-Isoleucine + Indolepyruvate in the cytosol. Aromatic amino acid aminotransferase tryptophan, encoded by k141_603_113.
- (S)-3-Methyl-2-oxopentanoate + L-Phenylalanine <-> L-Isoleucine + Phenylpyruvate in the cytosol. Aromatic amino acid aminotransferase phenylalanine, encoded by k141_603_113.
- (S)-3-Methyl-2-oxopentanoate + L-Tyrosine <-> 3-(4-Hydroxyphenyl)pyruvate + L-Isoleucine in the cytosol. Aromatic amino acid aminotransferase tyrosine, encoded by k141_603_113.
- 4-Methyl-2-oxopentanoate + L-Tyrosine <-> 3-(4-Hydroxyphenyl)pyruvate + L-Leucine in the cytosol. Aromatic amino acid aminotransferase tyrosine, encoded by k141_603_113.
- Phenylpyruvate + L-Tyrosine <-> 3-(4-Hydroxyphenyl)pyruvate + L-Phenylalanine in the cytosol. Aromatic amino acid aminotransferase tyrosine, encoded by k141_603_113.
- Indolepyruvate + L-Tyrosine <-> 3-(4-Hydroxyphenyl)pyruvate + L-Tryptophan in the cytosol. Aromatic amino acid aminotransferase tyrosine, encoded by k141_603_113.
- Glyoxylate + 2 H+ + NADH + Ammonia -> Glycine + H2O + NAD+ in the cytosol. Glycine oxidoreductase (NADH), encoded by k141_466_51.
- Glycine + H2O + O2 -> Glyoxylate + Hydrogen peroxide + H+ + Ammonia in the cytosol. Glycine oxidase, encoded by k141_1085_637.